Cardiolipin Biosynthesis CL(22:6(4Z,7Z,10Z,13Z,16Z,19Z)/16:0/22:6(4Z,7Z,10Z,13Z,16Z,19Z)/20:4(5Z,8Z,11Z,14Z)) (SMP0080359, PW081375)

Organism: Bos taurus
Category: Metabolic

Description
Cardiolipin (CL) is an important component of the inner mitochondrial membrane where it constitutes about 20% of the total lipid composition. It is essential for the optimal function of numerous enzymes that are involved in mitochondrial energy metabolism. (Wikipedia) Cardiolipin biosynthesis occurs mainly in the mitochondria, but there also exists an alternative synthesis route for CDP-diacylglycerol that takes place in the endoplasmic reticulum. This second route may supplement this pathway. All membrane-localized enzymes are coloured dark green in the image. First, dihydroxyacetone phosphate (or glycerone phosphate) from glycolysis is used by the cytosolic enzyme glycerol-3-phosphate dehydrogenase [NAD(+)] to synthesize sn-glycerol 3-phosphate. Second, the mitochondrial outer membrane enzyme glycerol-3-phosphate acyltransferase esterifies an acyl-group to the sn-1 position of sn-glycerol 3-phosphate to form 1-acyl-sn-glycerol 3-phosphate (lysophosphatidic acid or LPA). Third, the enzyme 1-acyl-sn-glycerol-3-phosphate acyltransferase converts LPA into phosphatidic acid (PA or 1,2-diacyl-sn-glycerol 3-phosphate) by esterifying an acyl-group to the sn-2 position of the glycerol backbone. PA is then transferred to the inner mitochondrial membrane to continue cardiolipin synthesis. Fourth, magnesium-dependent phosphatidate cytidylyltransferase catalyzes the conversion of PA into CDP-diacylglycerol. Fifth, CDP-diacylglycerol--glycerol-3-phosphate 3-phosphatidyltransferase synthesizes phosphatidylglycerophosphate (PGP). Sixth, phosphatidylglycerophosphatase and protein-tyrosine phosphatase dephosphorylates PGP to form phosphatidylglycerol (PG). Last, cardiolipin synthase catalyzes the synthesis of cardiolipin by transferring a phosphatidyl group from a second CDP-diacylglycerol to PG. It requires a divalent metal cation cofactor.

Proteins
Glycerol-3-phosphate dehydrogenase [NAD(+)], cytoplasmic (GPD1, Q5EA88); Phosphatidate cytidylyltransferase 2 (CDS2, A0JNC1); Dihydroxyacetone phosphate acyltransferase (GNPAT, A4IF87); CDP-diacylglycerol--glycerol-3-phosphate 3-phosphatidyltransferase, mitochondrial (PGS1, Q2KJ28); CRLS1 protein (CRLS1, A5PJS7); Protein tyrosine phosphatase, mitochondrial 1 (PTPMT1, Q2NKZ7); 1-acyl-sn-glycerol-3-phosphate acyltransferase delta (AGPAT4, Q5E9R2)

Metabolites
CDP-DG(22:6(4Z,7Z,10Z,13Z,16Z,19Z)/16:0); CDP-DG(22:6(4Z,7Z,10Z,13Z,16Z,19Z)/20:4(5Z,8Z,11Z,14Z)); CL(22:6(4Z,7Z,10Z,13Z,16Z,19Z)/16:0/22:6(4Z,7Z,10Z,13Z,16Z,19Z)/20:4(5Z,8Z,11Z,14Z)); Coenzyme A; Cytidine monophosphate; Cytidine triphosphate; Dihydroxyacetone phosphate; Docosahexaenoyl-CoA; Glycerol 3-phosphate; Hydrogen Ion; LPA(22:6(4Z,7Z,10Z,13Z,16Z,19Z)/0:0); NAD; NADH; PA(22:6(4Z,7Z,10Z,13Z,16Z,19Z)/16:0); PG(22:6(4Z,7Z,10Z,13Z,16Z,19Z)/16:0); PGP(22:6(4Z,7Z,10Z,13Z,16Z,19Z)/16:0); Palmityl-CoA; Phosphate; Pyrophosphate; Water

Reactions and transport
1. NADH + Dihydroxyacetone phosphate + Hydrogen Ion => NAD + Glycerol 3-phosphate; catalyst: Glycerol-3-phosphate dehydrogenase [NAD(+)], cytoplasmic (GPD1)
2. Docosahexaenoyl-CoA + Glycerol 3-phosphate => Coenzyme A + LPA(22:6(4Z,7Z,10Z,13Z,16Z,19Z)/0:0); catalyst: Dihydroxyacetone phosphate acyltransferase (GNPAT)
3. Palmityl-CoA + LPA(22:6(4Z,7Z,10Z,13Z,16Z,19Z)/0:0) => Coenzyme A + PA(22:6(4Z,7Z,10Z,13Z,16Z,19Z)/16:0); catalyst: 1-acyl-sn-glycerol-3-phosphate acyltransferase delta (AGPAT4)
4. Transport: PA(22:6(4Z,7Z,10Z,13Z,16Z,19Z)/16:0) [Mitochondrial Outer Membrane] => PA(22:6(4Z,7Z,10Z,13Z,16Z,19Z)/16:0) [Mitochondrial Inner Membrane]
5. Cytidine triphosphate + PA(22:6(4Z,7Z,10Z,13Z,16Z,19Z)/16:0) => Pyrophosphate + CDP-DG(22:6(4Z,7Z,10Z,13Z,16Z,19Z)/16:0); catalyst: Phosphatidate cytidylyltransferase 2 (CDS2); EC 2.7.7.41
6. CDP-DG(22:6(4Z,7Z,10Z,13Z,16Z,19Z)/16:0) + Glycerol 3-phosphate => Cytidine monophosphate + PGP(22:6(4Z,7Z,10Z,13Z,16Z,19Z)/16:0); catalyst: CDP-diacylglycerol--glycerol-3-phosphate 3-phosphatidyltransferase, mitochondrial (PGS1); EC 2.7.8.5
7. Water + PGP(22:6(4Z,7Z,10Z,13Z,16Z,19Z)/16:0) => Phosphate + PG(22:6(4Z,7Z,10Z,13Z,16Z,19Z)/16:0); catalyst: Protein tyrosine phosphatase, mitochondrial 1 (PTPMT1)
8. CDP-DG(22:6(4Z,7Z,10Z,13Z,16Z,19Z)/20:4(5Z,8Z,11Z,14Z)) + PG(22:6(4Z,7Z,10Z,13Z,16Z,19Z)/16:0) => Cytidine monophosphate + CL(22:6(4Z,7Z,10Z,13Z,16Z,19Z)/16:0/22:6(4Z,7Z,10Z,13Z,16Z,19Z)/20:4(5Z,8Z,11Z,14Z)); catalyst: CRLS1 protein (CRLS1)

Linked pathways
Glycolysis via Dihydroxyacetone phosphate